One subsystem of Mycoplasma_L_sp__NWS_MAG_00007__testmultiplegenomes_RAST_fbamodel_SEED_model (TheMEMOLab/SalmonMicrobialGenomeAtlas_SMGA), a genome-scale metabolic model of an organism or community that the file does not name: 5 reactions and 2 genes.
The model file names no subsystems; reactions are grouped by the subsystem or pathway that their identifiers have in BiGG, VMH, KEGG or MetaCyc, so a group may be only a fragment of its pathway.

reaction | equation | compartment | EC | gene rule | PMID
5,10-methylenetetrahydrofolate:NADP+ oxidoreductase | NADP + 5-10-Methylenetetrahydrofolate ⇌ NADPH + 5-10-Methenyltetrahydrofolate | cytosol_0 | 1.5.1.5 | Mycoplasma_L_sp._NWS_MAG_00007__testmultiplegenomes.RAST.CDS.1065 | -
5,10-Methenyltetrahydrofolate 5-hydrolase(decyclizing) | H2O + 5-10-Methenyltetrahydrofolate ⇌ H+ + 10-Formyltetrahydrofolate | cytosol_0 | 3.5.4.9 | Mycoplasma_L_sp._NWS_MAG_00007__testmultiplegenomes.RAST.CDS.1065 | -
S Aminomethyldihydrolipoylprotein 6S tetrahydrofolate aminomethyltransferase ammonia forming | H2O + 5-10-Methenyltetrahydrofolate ⇌ H+ + 5-Formyltetrahydrofolate | cytosol_0 | 2.1.2.10 | Mycoplasma_L_sp._NWS_MAG_00007__testmultiplegenomes.RAST.CDS.124 | -
5,6,7,8-Tetrahydrofolate:NAD+ oxidoreductase | 2 NADH + Folate + 2 H+ → 2 NAD + Tetrahydrofolate | cytosol_0 | 1.5.1.3 | unknown gene | -
5-methyltetrahydrofolate:NADP+ oxidoreductase | 5-10-Methylenetetrahydrofolate + H+ + NADPH → NADP + 5-Methyltetrahydrofolate | cytosol_0 | 1.5.1.20 | unknown gene | -

Subsystem: One carbon pool by folate